Psychrobacter_sp_A1_bc48_testmultiplegenomes (TheMEMOLab/SalmonMicrobialGenomeAtlas_SMGA): Vitamin B6 metabolism
Organism: an organism or community that the file does not name
10 reactions and 6 genes.

reaction | equation | compartment | EC | gene rule | PMID
Erythronate 4-phosphate (4per) dehydrogenase | 4-Phospho-D-erythronate + NAD+ <=> H+ + NADH + 2-Oxo-3-hydroxy-4-phosphobutanoate | cytosol | 1.1.1.290 | Psychrobacter_sp._A1_bc48__testmultiplegenomes.RAST.CDS.611 | -
O-Phospho-4-hydroxy-L-threonine:2-oxoglutarate aminotransferase | L-glutamate + 2-Oxo-3-hydroxy-4-phosphobutanoate <=> 2-Oxoglutarate + O-Phospho-4-hydroxy-L-threonine | cytosol | 2.6.1.52 | Psychrobacter_sp._A1_bc48__testmultiplegenomes.RAST.CDS.1659 | -
4-Hydroxy-L-threonine synthase | H2O + O-Phospho-4-hydroxy-L-threonine => 4-Hydroxy-L-threonine + phosphate | cytosol | 4.2.3, 4.2.3.1 | Psychrobacter_sp._A1_bc48__testmultiplegenomes.RAST.CDS.188 | -
NAD-dependent threonine 4-phosphate dehydrogenase | NAD+ + O-Phospho-4-hydroxy-L-threonine <=> 2-Amino-3-oxo-4-phosphonooxybutyrate + H+ + NADH | cytosol | - | Psychrobacter_sp._A1_bc48__testmultiplegenomes.RAST.CDS.1606 | -
4-(phosphonooxy)threonine:NAD oxidoreductase | NAD+ + O-Phospho-4-hydroxy-L-threonine <=> 3-Amino-2-oxopropyl phosphate + CO2 + NADH | cytosol | - | Psychrobacter_sp._A1_bc48__testmultiplegenomes.RAST.CDS.1606 | -
pyridoxine 5-phosphate synthase | 3-Amino-2-oxopropyl phosphate + 1-deoxy-D-xylulose 5-phosphate => 2 H2O + H+ + Pyridoxine 5-phosphate + phosphate | cytosol | - | Psychrobacter_sp._A1_bc48__testmultiplegenomes.RAST.CDS.508 | -
Pyridoxine 5-Phosphate Oxidase | O2 + Pyridoxine 5-phosphate => Hydrogen peroxide + Pyridoxal 5-phosphate | cytosol | - | Psychrobacter_sp._A1_bc48__testmultiplegenomes.RAST.CDS.1514 | -
pyridoxine 5-phosphate oxidase (anaerboic | NAD+ + Pyridoxine 5-phosphate => H+ + NADH + Pyridoxal 5-phosphate | cytosol | - | - | -
Pyridoxamine 5-Phosphate Oxidase | H2O + O2 + Pyridoxamine 5-phosphate => Hydrogen peroxide + Ammonium + Pyridoxal 5-phosphate | cytosol | - | Psychrobacter_sp._A1_bc48__testmultiplegenomes.RAST.CDS.1514 | -
Pyridoxal Kinase | ATP + Pyridoxal => ADP + H+ + Pyridoxal 5-phosphate | cytosol | 2.7.1.35 | - | -

Genes: Psychrobacter_sp._A1_bc48__testmultiplegenomes.RAST.CDS.188, Psychrobacter_sp._A1_bc48__testmultiplegenomes.RAST.CDS.1659, Psychrobacter_sp._A1_bc48__testmultiplegenomes.RAST.CDS.1514, Psychrobacter_sp._A1_bc48__testmultiplegenomes.RAST.CDS.508, Psychrobacter_sp._A1_bc48__testmultiplegenomes.RAST.CDS.611, Psychrobacter_sp._A1_bc48__testmultiplegenomes.RAST.CDS.1606